Terpenoid backbone biosynthesis in Bacillus cytotoxicus NVH 391-98
Subsystem of KBase model GCF_000017425.1, a genome-scale metabolic model of Bacillus cytotoxicus NVH 391-98. It holds 13 reactions and 11 genes.
The model file names no subsystems; reactions are grouped by the subsystem or pathway that their identifiers have in BiGG, VMH, KEGG or MetaCyc, so a group may be only a fragment of its pathway.

1. dimethyallyl diphosphate:NADP+ oxidoreductase, EC 1.17.1.2
   NADPH + H+ + 1-Hydroxy-2-methyl-2-butenyl 4-diphosphate => H2O + NADP + DMAPP  (cytosol)
   Genes: BCER98_RS15210

2. Isopentenyl-diphosphate delta3-delta2-isomerase, EC 5.3.3.2
   Isopentenyldiphosphate <=> DMAPP  (cytosol)
   Genes: fni

3. Dimethylallyl-diphosphate:isopentenyl-diphosphate, EC 2.5.1.1
   Isopentenyldiphosphate + DMAPP => PPi + H+ + Geranyldiphosphate  (cytosol)
   Genes: BCER98_RS14505

4. Geranyl-diphosphate:isopentenyl-diphosphate geranyltrans-transferase, EC 2.5.1.10
   Isopentenyldiphosphate + Geranyldiphosphate => PPi + H+ + Farnesyldiphosphate  (cytosol)
   Genes: BCER98_RS14505

5. trans,trans-Farnesyl-diphosphate:isopentenyl-diphosphate farnesyltranstransferase, EC 2.5.1.29
   Isopentenyldiphosphate + Farnesyldiphosphate => PPi + H+ + Geranylgeranyl diphosphate  (cytosol)
   Genes: hepT or BCER98_RS06600

6. Undecaprenyl diphosphate synthase, EC 2.5.1.31
   8 Isopentenyldiphosphate + Farnesyldiphosphate <=> 8 PPi + 8 H+ + Bactoprenyl diphosphate  (cytosol)
   Genes: BCER98_RS12535

7. 1-Deoxy-D-xylulose-5-phosphate isomeroreductase, EC 1.1.1.267
   NADP + 2-C-methyl-D-erythritol4-phosphate <=> NADPH + H+ + 1-deoxy-D-xylulose5-phosphate  (cytosol)
   Genes: dxr and BCER98_RS10865

8. 1-hydroxy-2-methyl-2-(E)-butenyl 4-diphosphate reductase (dmpp), EC 1.17.1.2
   NADH + H+ + 1-Hydroxy-2-methyl-2-butenyl 4-diphosphate => H2O + NAD + DMAPP  (cytosol)
   Genes: BCER98_RS15210

9. isopentenyl-diphosphate:NAD+ oxidoreductase, EC 1.17.1.2
   NADH + H+ + 1-Hydroxy-2-methyl-2-butenyl 4-diphosphate => H2O + NAD + Isopentenyldiphosphate  (cytosol)
   Genes: BCER98_RS15210

10. CTP: 2-C-Methyl-D-erythritol 4-phosphate cytidylyltransferase, EC 2.7.7.60
   CTP + 2-C-methyl-D-erythritol4-phosphate <=> PPi + 4--cytidine5-diphospho-2-C-methyl-D-erythritol  (cytosol)
   Genes: ispD

11. ATP:4-(Cytidine 5'-diphospho)-2-C-methyl-D-erythritol 2-phosphotransferase, EC 2.7.1.148
   ATP + 4--cytidine5-diphospho-2-C-methyl-D-erythritol <=> ADP + H+ + 2-phospho-4--cytidine5-diphospho-2-C-methyl-D-erythritol  (cytosol)
   Genes: ispE

12. 2-Phospho-4-(cytidine 5'-diphospho)-2-C-methyl-D-erythritol CMP-lyase (cyclizing), EC 4.6.1.12
   2-phospho-4--cytidine5-diphospho-2-C-methyl-D-erythritol <=> CMP + 2-C-methyl-D-erythritol2-4-cyclodiphosphate  (cytosol)
   Genes: ispF

13. isopentenyl-diphosphate:NAD(P)+ oxidoreductase, EC 1.17.1.2
   NADPH + H+ + 1-Hydroxy-2-methyl-2-butenyl 4-diphosphate => H2O + NADP + Isopentenyldiphosphate  (cytosol)
   Genes: BCER98_RS15210